Purine metabolism in an organism or community that the file does not name
Subsystem of target_model_Cluster02_nrps_t1pks (kaist-sbml/gem), a genome-scale metabolic model of an organism or community that the file does not name. It holds 10 reactions and 20 genes.

1. polyribonucleotide:phosphate guanylyltransferase (R00439)
   Phosphate <-> RNA + GDP  (cytoplasm)
   Genes: XNR_RS05605

2. ATP:polynucleotide adenylyltransferase; (R00435)
   Diphosphate <-> RNA + ATP  (cytoplasm)
   Genes: XNR_RS18385 or XNR_RS18390 or XNR_RS18610 or XNR_RS26635

3. polyribonucleotide:phosphate adenylyltransferase (R00437)
   Phosphate <-> RNA + ADP  (cytoplasm)
   Genes: XNR_RS05605

4. GTP:RNA guanylyltransferase (DNA-directed); (R00441)
   Diphosphate <-> RNA + GTP  (cytoplasm)
   Genes: XNR_RS18385 or XNR_RS18390 or XNR_RS18610 or XNR_RS26635

5. GTP diphosphate-lyase (cyclizing; 3',5'-cyclic-GMP-forming) (R00434)
   Diphosphate + 3',5'-Cyclic GMP <-> GTP  (cytoplasm)
   Genes: XNR_RS29280 or XNR_RS12885

6. Deoxyguanosine 5'-triphosphate:DNA deoxynucleotidyltransferase (DNA-directed) (R00376)
   Diphosphate <-> dGTP + DNA  (cytoplasm)
   Genes: XNR_RS27095 or XNR_RS16885 or XNR_RS01685 or XNR_RS03595 or XNR_RS24720 or XNR_RS25215 or XNR_RS24165 or XNR_RS23845 or XNR_RS14910 or XNR_RS25220 or XNR_RS14175

7. Deoxyadenosine 5'-triphosphate:DNA deoxynucleotidyltransferase (DNA-directed) (R00375)
   Diphosphate <-> DNA + dATP  (cytoplasm)
   Genes: XNR_RS27095 or XNR_RS16885 or XNR_RS01685 or XNR_RS03595 or XNR_RS24720 or XNR_RS25215 or XNR_RS24165 or XNR_RS23845 or XNR_RS14910 or XNR_RS25220 or XNR_RS14175

8. Xanthosine-5'-phosphate:ammonia ligase (AMP-forming) (R01230)
   Diphosphate + GMP + AMP + 2 H+ <-> Ammonium + ATP + Xanthosine 5'-phosphate  (cytoplasm)
   Genes: XNR_RS13025

9. Urea amidohydrolase (R00131)
   H2O + 2 H+ + Urea <-> 2 Ammonium + CO2  (cytoplasm)
   Genes: XNR_RS22080

10. ATP diphosphate-lyase (cyclizing; 3',5'-cyclic-AMP-forming) (R00089)
   ATP <-> Diphosphate + cAMP  (cytoplasm)
   Genes: XNR_RS29280 or XNR_RS12885

Genes: XNR_RS05605, XNR_RS18385, XNR_RS18390, XNR_RS18610, XNR_RS26635, XNR_RS29280, XNR_RS12885, XNR_RS27095, XNR_RS16885, XNR_RS01685, XNR_RS03595, XNR_RS24720, XNR_RS25215, XNR_RS24165, XNR_RS23845, XNR_RS14910, XNR_RS25220, XNR_RS14175, XNR_RS13025, XNR_RS22080